AGORA2 Acinetobacter baumannii AB 515 8: Thiamine metabolism
Organism: Acinetobacter baumannii AB 515 8
13 reactions and 14 genes.

1. 4-amino-5-hydroxymethyl-2-methylpyrimidine synthetase (AHMMPS)
   5-amino-1-(5-phospho-D-ribosyl)imidazole + H2O → 4-Amino-5-hydroxymethyl-2-methylpyrimidine + glycolaldehyde + 0.5 O2 + phosphate  (cytosol)
   Genes: B761_RS0112445

2. hydroxymethylpyrimidine kinase (ATP) (HMPK1), EC 2.7.1.49
   4-Amino-5-hydroxymethyl-2-methylpyrimidine + ATP → 4-Amino-2-methyl-5-phosphomethylpyrimidine + ADP + H+  (cytosol)
   Genes: B761_RS0100260

3. phosphomethylpyrimidine kinase (PMPK), EC 2.7.4.7
   4-Amino-2-methyl-5-phosphomethylpyrimidine + ATP → 2-Methyl-4-amino-5-hydroxymethylpyrimidine diphosphate + ADP  (cytosol)
   Genes: 1221265.3.48_18.peg

4. thiamine-phosphate diphosphorylase (TMPPP), EC 2.5.1.3
   2-Methyl-4-amino-5-hydroxymethylpyrimidine diphosphate + 4-Methyl-5-(2-phosphoethyl)-thiazole + H+ → Diphosphate + Thiamin monophosphate  (cytosol)
   Genes: B761_RS0115265

5. thiamine-phosphate kinase (TMPK), EC 2.7.4.16
   ATP + Thiamin monophosphate → ADP + Thiamine diphosphate  (cytosol)
   Genes: B761_RS0103415

6. Thiamine-phosphate diphosphorylase (TMPPP_1)
   2-Methyl-4-amino-5-hydroxymethylpyrimidine diphosphate + 4-Methyl-5-[2-(phosphonooxy)ethyl]-1,3-thiazole-2-carboxylate + 2 H+ ⇌ CO2 + Diphosphate + Thiamin monophosphate  (cytosol)
   Genes: 1221265.3.2884_5.peg

7. 4-amino-2-methyl-5-phosphomethylpyrimidine synthetase (AMPMS2)
   5-amino-1-(5-phospho-D-ribosyl)imidazole + H2O + NAD+ → 4-Amino-2-methyl-5-phosphomethylpyrimidine + 2 Formate + 3 H+ + NADH  (cytosol)

8. 4-amino-2-methyl-5-phosphomethylpyrimidine synthetase (AMPMS3)
   5-amino-1-(5-phospho-D-ribosyl)imidazole + S-Adenosyl-L-methionine → 4-Amino-2-methyl-5-phosphomethylpyrimidine + carbon monoxide + 5-Deoxyadenosine + Formate + 2 H+ + L-methionine  (cytosol)
   Genes: 1221265.3.2338_16.peg

9. Glycine oxidase (GLYO), EC 1.4.3.19
   Glycine + O2 → Hydrogen peroxide + Iminoglycine  (cytosol)
   Genes: 1221265.3.172.peg

10. Thiazole synthase (DXYTST)
   1-deoxy-D-xylulose 5-phosphate + Iminoglycine + Thiocarboxy-[ThiS protein] ⇌ 2-[(2R,5Z)-2-Carboxy-4-methylthiazol-5(2H)-ylidene]ethyl phosphate + 2 H2O + H+ + [ThiS protein]  (cytosol)
   Genes: 1221265.3.2403.peg

11. Glycine oxidase (GLYO1), EC 1.4.3.19, 1.4.3.3
   Glycine + H2O + O2 → glyoxylate + Hydrogen peroxide + Ammonium  (cytosol)
   Genes: B761_RS0100910

12. hydroxyethylthiazole kinase (HETZK), EC 2.7.1.50
   4-Methyl-5-(2-hydroxyethyl)-thiazole + ATP → 4-Methyl-5-(2-phosphoethyl)-thiazole + ADP + H+  (cytosol)
   Genes: B761_RS0108435

13. thiazole phosphate synthesis (THZPSN)
   ATP + L-cysteine + 1-deoxy-D-xylulose 5-phosphate + L-tyrosine → 4-Hydroxy-benzyl alcohol + 4-Methyl-5-(2-phosphoethyl)-thiazole + L-alanine + AMP + CO2 + H2O + H+ + Diphosphate  (cytosol)
   Genes: B761_RS0112770 and unknown genes and B761_RS0112775 and B761_RS0110190

Genes: B761_RS0112445, 1221265.3.2338_16.peg, 1221265.3.2403.peg, 1221265.3.172.peg, B761_RS0100910, B761_RS0108435, B761_RS0100260, 1221265.3.48_18.peg, B761_RS0112770, B761_RS0112775, B761_RS0110190, B761_RS0103415, B761_RS0115265, 1221265.3.2884_5.peg